Pathway: Metabolic pathways - Ipomoea nil (Japanese morning glory) (part 13 of 14)
KEGG pathway ini01100
Organism: Ipomoea nil (Japanese morning glory) (Eukaryotes > Plants > Eudicots > Morning-glory family)
Derived from the reference map by orthology, which does not show that the pathway is active here.

Further reactions
* Phenyllactate <=> Phenylpyruvate. Phenyllactate + NAD+ <=> Phenylpyruvate + NADH + H+ (R01370, EC 1.1.1.237). Catalysed by hydroxyphenylpyruvate reductase: 109188277.
* Phenyllactate <=> Phenylpyruvate. Phenyllactate + NADP+ <=> Phenylpyruvate + NADPH + H+ (R01371, EC 1.1.1.237). Catalysed by hydroxyphenylpyruvate reductase: 109188277.
* Acyl-[acyl-carrier protein] <=> trans-2,3-Dehydroacyl-[acyl-carrier protein]. Acyl-[acyl-carrier protein] + NADP+ <=> trans-2,3-Dehydroacyl-[acyl-carrier protein] + NADPH + H+ (R01404, EC 1.3.1.10, 1.3.1.-). Catalysed by enoyl-[acyl-carrier protein] reductase I: 109160361, 109181670; mitochondrial enoyl-[acyl-carrier protein] reductase / trans-2-enoyl-CoA reductase: 109192745.
* 1,4-beta-D-Xylan <=> D-Xylose. D-Xylose + 1,4-beta-D-Xylan <=> 1,4-beta-D-Xylan + H2O (R01433, EC 3.2.1.37). Catalysed by xylan 1,4-beta-xylosidase: 109164835, 109164853, 109165712, 109167185, 109169045.
* D-Xylose <=> D-Xylulose (R01432, EC 5.3.1.5). Catalysed by xylose isomerase: 109191713.
* alpha-D-Xylose 1-phosphate <=> UDP-D-xylose. UTP + alpha-D-Xylose 1-phosphate <=> Diphosphate + UDP-D-xylose (R01471, EC 2.7.7.64). Catalysed by UDP-sugar pyrophosphorylase: 109170461.
* Deoxycytidine <=> dCMP. dCMP + H2O <=> Deoxycytidine + Orthophosphate (R01664, EC 3.1.3.5, 3.1.3.89). Catalysed by 5'/3'-nucleotidase: 109147635, 109163744, 109163745, 109163747, 109163753, 109163754, 109163763, 109163833, 109166052, 109188372, 109192561; 5'-deoxynucleotidase: 109166162, 109171782.
* Butanoic acid <=> Butanoyl-CoA. ATP + Butanoic acid + CoA <=> AMP + Diphosphate + Butanoyl-CoA (R01176, EC 6.2.1.2). Catalysed by acetate/butyrate---CoA ligase: 109176096.
* Pyridoxal <=> Pyridoxine. Pyridoxine + NADP+ <=> Pyridoxal + NADPH + H+ (R01708, EC 1.1.1.65). Catalysed by pyridoxine 4-dehydrogenase: 109193945.
* Pyridoxal <=> Pyridoxamine. Pyridoxamine + H2O + Oxygen <=> Pyridoxal + Ammonia + Hydrogen peroxide (R01710, EC 1.4.3.5). Catalysed by pyridoxamine 5'-phosphate oxidase: 109185822.
* Pyridoxal <=> Pyridoxine. Pyridoxine + Oxygen <=> Pyridoxal + Hydrogen peroxide (R01711, EC 1.4.3.5). Catalysed by pyridoxamine 5'-phosphate oxidase: 109185822.
* (R)-S-Lactoylglutathione <=> (R)-Lactate. (R)-S-Lactoylglutathione + H2O <=> Glutathione + (R)-Lactate (R01736, EC 3.1.2.6). Catalysed by hydroxyacylglutathione hydrolase: 109164102, 109186344, 109186444.
* ADP-ribose <=> alpha-D-Ribose 1-phosphate. ADP-ribose + H2O <=> alpha-D-Ribose 1-phosphate + AMP (R01885, EC 3.6.1.21). Catalysed by ADP-sugar diphosphatase: 109153314.
* D-Glucosamine <=> D-Glucosamine 6-phosphate. ATP + D-Glucosamine <=> ADP + D-Glucosamine 6-phosphate (R01961, EC 2.7.1.1). Catalysed by hexokinase: 109152188, 109153178, 109160363, 109168472, 109170029, 109186304, 109187204, 109190790.
* O-Acetyl-L-homoserine <=> L-Homocysteine. O-Acetyl-L-homoserine + Thiosulfate + Thioredoxin + H+ <=> L-Homocysteine + Sulfite + Thioredoxin disulfide + Acetate (R02026). Catalysed by cystathionine gamma-synthase: 109180562.
* Imidazole-4-acetaldehyde <=> Imidazole-4-acetate. Imidazole-4-acetaldehyde + NAD+ + H2O <=> Imidazole-4-acetate + NADH + H+ (R04065, EC 1.2.1.3). Catalysed by aldehyde dehydrogenase (NAD+): 109154542, 109171964, 109177947, 109190761, 109191192; aldehyde dehydrogenase family 7 member A1: 109176332, 109187725, PnG13-12.
* 5alpha-Pregnane-3,20-dione <=> Progesterone. 5alpha-Pregnane-3,20-dione + NADP+ <=> Progesterone + NADPH + H+ (R02208, EC 1.3.1.22). Catalysed by 3-oxo-5-alpha-steroid 4-dehydrogenase 3 / polyprenol reductase: 109154703, 109154818.
* Arachidonate <=> Phosphatidylcholine. Phosphatidylcholine + H2O <=> 1-Acyl-sn-glycero-3-phosphocholine + Arachidonate (R01317, EC 3.1.1.4). Catalysed by secretory phospholipase A2: 109164029, 109182988; TAG lipase / steryl ester hydrolase / phospholipase A2 / LPA acyltransferase: 109158961, 109181903.
* Nicotinamide-beta-riboside <=> Nicotinamide D-ribonucleotide. Nicotinamide D-ribonucleotide + H2O <=> Nicotinamide-beta-riboside + Orthophosphate (R02323, EC 3.1.3.5). Catalysed by 5'/3'-nucleotidase: 109147635, 109163744, 109163745, 109163747, 109163753, 109163754, 109163763, 109163833, 109166052, 109188372, 109192561.
* Nicotinamide D-ribonucleotide <=> NAD+. NAD+ + H2O <=> AMP + Nicotinamide D-ribonucleotide (R00103, EC 3.6.1.22, 3.6.1.9). Catalysed by ectonucleotide pyrophosphatase/phosphodiesterase family member 1/3: 109186768; NAD+ diphosphatase: 109186883.
* Nicotinamide D-ribonucleotide <=> NAD+. ATP + Nicotinamide D-ribonucleotide <=> Diphosphate + NAD+ (R00137, EC 2.7.7.1, 2.7.7.18). Catalysed by nicotinamide mononucleotide adenylyltransferase: 109190740.
* Deoxycytidine <=> Deoxyuridine. Deoxycytidine + H2O <=> Deoxyuridine + Ammonia (R02485, EC 3.5.4.5). Catalysed by cytidine deaminase: 109148080, 109186119.
* Deoxyuridine <=> dUMP. ATP + Deoxyuridine <=> ADP + dUMP (R02099, EC 2.7.1.21). Catalysed by thymidine kinase: 109155769, 109159333, 109185639.
* Deoxyuridine <=> dUMP. dUMP + H2O <=> Deoxyuridine + Orthophosphate (R02102, EC 3.1.3.5, 3.1.3.89). Catalysed by 5'/3'-nucleotidase: 109147635, 109163744, 109163745, 109163747, 109163753, 109163754, 109163763, 109163833, 109166052, 109188372, 109192561; 5'-deoxynucleotidase: 109166162, 109171782.
* Cinnamaldehyde <=> Cinnamoyl-CoA. Cinnamaldehyde + CoA + NADP+ <=> Cinnamoyl-CoA + NADPH + H+ (R02506, EC 1.2.1.44). Catalysed by cinnamoyl-CoA reductase: 109162983, 109164697, 109164749, 109191772.
* Cinnamoyl-CoA <=> trans-Cinnamate. ATP + trans-Cinnamate + CoA <=> AMP + Diphosphate + Cinnamoyl-CoA (R02255, EC 6.2.1.12). Catalysed by 4-coumarate--CoA ligase: 109149529, 109163099, 109180434, 109183073, 109183355, 109185149, 109189203, 109192439, 109192779, 109193332.
* (R)-S-Lactoylglutathione <=> Methylglyoxal. (R)-S-Lactoylglutathione <=> Glutathione + Methylglyoxal (R02530, EC 4.4.1.5). Catalysed by lactoylglutathione lyase: 109169587, 109182855, 109186841, 109190971.
* Prostaglandin F2alpha <=> Prostaglandin E2. Prostaglandin F2alpha + NADP+ <=> Prostaglandin E2 + NADPH + H+ (R02581, EC 1.1.1.184, 1.1.1.189). Catalysed by carbonyl reductase 1: 109156765, 109163117, 109165567, 109189929.
* Prostaglandin E2 <=> Prostaglandin H2. Prostaglandin H2 <=> Prostaglandin E2 (R02265, EC 5.3.99.3). Catalysed by microsomal prostaglandin-E synthase 2: 109153321, 109170467; cytosolic prostaglandin-E synthase: 109149491.
* N-Trimethyl-2-aminoethylphosphonate <=> CMP-N-trimethyl-2-aminoethylphosphonate. CTP + N-Trimethyl-2-aminoethylphosphonate <=> Diphosphate + CMP-N-trimethyl-2-aminoethylphosphonate (R02590, EC 2.7.7.15). Catalysed by choline-phosphate cytidylyltransferase: 109157140, 109157393, 109187943.
* beta-D-Fructose 2,6-bisphosphate <=> beta-D-Fructose 6-phosphate. beta-D-Fructose 2,6-bisphosphate + H2O <=> beta-D-Fructose 6-phosphate + Orthophosphate (R02731, EC 3.1.3.46). Catalysed by 6-phosphofructo-2-kinase / fructose-2,6-biphosphatase 3: 109163329, 109173792.
* beta-D-Fructose 6-phosphate <=> alpha-D-Glucose 6-phosphate. alpha-D-Glucose 6-phosphate <=> beta-D-Fructose 6-phosphate (R02740, EC 5.3.1.9). Catalysed by glucose-6-phosphate isomerase: 109153097, 109179643.
* 2-Deoxy-D-ribose 5-phosphate <=> Deoxyribose. 2-Deoxy-D-ribose 5-phosphate + ADP <=> Deoxyribose + ATP (R02750, EC 2.7.1.15). Catalysed by ribokinase: 109187822.
* 3-Oxoacyl-[acyl-carrier protein] <=> (3R)-3-Hydroxyacyl-[acyl-carrier protein]. (3R)-3-Hydroxyacyl-[acyl-carrier protein] + NADP+ <=> 3-Oxoacyl-[acyl-carrier protein] + NADPH + H+ (R02767, EC 1.1.1.100). Catalysed by 3-oxoacyl-[acyl-carrier protein] reductase: 109147434, 109158661, 109159307, 109181907.
* (3R)-3-Hydroxyacyl-[acyl-carrier protein] <=> trans-2,3-Dehydroacyl-[acyl-carrier protein]. (3R)-3-Hydroxyacyl-[acyl-carrier protein] <=> trans-2,3-Dehydroacyl-[acyl-carrier protein] + H2O (R10208, EC 4.2.1.59). Catalysed by 3-hydroxyacyl-[acyl-carrier-protein] dehydratase: 109167019.
* UDPMurNAc(oyl-L-Ala-D-gamma-Glu-L-Lys-D-Ala-D-Ala) <=> MurAc(oyl-L-Ala-D-gamma-Glu-L-Lys-D-Ala-D-Ala)-diphospho-undecaprenol. UDPMurNAc(oyl-L-Ala-D-gamma-Glu-L-Lys-D-Ala-D-Ala) + di-trans,poly-cis-Undecaprenyl phosphate <=> UMP + MurAc(oyl-L-Ala-D-gamma-Glu-L-Lys-D-Ala-D-Ala)-diphospho-undecaprenol (R05629, EC 2.7.8.13). Catalysed by phospho-N-acetylmuramoyl-pentapeptide-transferase: 109183681.
* MurAc(oyl-L-Ala-D-gamma-Glu-L-Lys-D-Ala-D-Ala)-diphospho-undecaprenol <=> Undecaprenyl-diphospho-N-acetylmuramoyl-(N-acetylglucosamine)-L-alanyl-gamma-D-glutamyl-L-lysyl-D-alanyl-D-alanine. MurAc(oyl-L-Ala-D-gamma-Glu-L-Lys-D-Ala-D-Ala)-diphospho-undecaprenol + UDP-N-acetyl-alpha-D-glucosamine <=> Undecaprenyl-diphospho-N-acetylmuramoyl-(N-acetylglucosamine)-L-alanyl-gamma-D-glutamyl-L-lysyl-D-alanyl-D-alanine + UDP (R05662, EC 2.4.1.227). Catalysed by UDP-N-acetylglucosamine--N-acetylmuramyl-(pentapeptide) pyrophosphoryl-undecaprenol N-acetylglucosamine transferase: 109150193.
* XTP <=> Xanthosine 5'-phosphate. XTP + H2O <=> Xanthosine 5'-phosphate + Diphosphate (R02720, EC 3.6.1.66). Catalysed by XTP/dITP diphosphohydrolase: 109176355.
* Tropine <=> Tropinone. Tropine + NADP+ <=> Tropinone + NADPH + H+ (R02832, EC 1.1.1.206). Catalysed by tropinone reductase I: 109156447, 109157712, 109157863, 109157864, 109157865, 109157866, 109157867, 109158113, 109158114, 109158840, 109159109, 109159282, 109159284, 109159289, 109159290, 109162786, 109162787, 109172588, 109172589, 109172591, 109180937, 109180938, 109186394, 109186395.
* Pantetheine <=> Pantetheine 4'-phosphate. ATP + Pantetheine <=> ADP + Pantetheine 4'-phosphate (R02971, EC 2.7.1.33). Catalysed by type II pantothenate kinase: 109159902, 109166822.
* Leukotriene B4 <=> Leukotriene A4. Leukotriene A4 + H2O <=> Leukotriene B4 (R03057, EC 3.3.2.6). Catalysed by leukotriene-A4 hydrolase: 109188013, 109190471.
* 3-Mercaptolactate <=> Mercaptopyruvate. 3-Mercaptolactate + NAD+ <=> Mercaptopyruvate + NADH + H+ (R03104, EC 1.1.1.27). Catalysed by L-lactate dehydrogenase: 109152831, 109162698, 109189745.
* Kaempferol <=> Dihydrokaempferol. Dihydrokaempferol + 2-Oxoglutarate + Oxygen <=> Kaempferol + Succinate + CO2 + H2O (R03126, EC 1.14.20.6). Catalysed by flavonol synthase: 109175998.
* O-Acetyl-L-homoserine <=> L-Cystathionine. O-Acetyl-L-homoserine + L-Cysteine <=> L-Cystathionine + Acetate (R03217, EC 2.5.1.48). Catalysed by cystathionine gamma-synthase: 109180562.
* 4-Trimethylammoniobutanal <=> 4-Trimethylammoniobutanoate. 4-Trimethylammoniobutanal + NAD+ + H2O <=> 4-Trimethylammoniobutanoate + NADH + H+ (R03283, EC 1.2.1.3). Catalysed by aldehyde dehydrogenase (NAD+): 109154542, 109171964, 109177947, 109190761, 109191192; aldehyde dehydrogenase family 7 member A1: 109176332, 109187725, PnG13-12.
* (R)-3-(4-Hydroxyphenyl)lactate <=> 3-(4-Hydroxyphenyl)pyruvate. (R)-3-(4-Hydroxyphenyl)lactate + NAD+ <=> 3-(4-Hydroxyphenyl)pyruvate + NADH + H+ (R03337, EC 1.1.1.237). Catalysed by hydroxyphenylpyruvate reductase: 109188277.
* (R)-3-(4-Hydroxyphenyl)lactate <=> 3-(4-Hydroxyphenyl)pyruvate. (R)-3-(4-Hydroxyphenyl)lactate + NADP+ <=> 3-(4-Hydroxyphenyl)pyruvate + NADPH + H+ (R03339, EC 1.1.1.237). Catalysed by hydroxyphenylpyruvate reductase: 109188277.
* (R)-3-(3,4-Dihydroxyphenyl)lactate <=> 3-(3,4-Dihydroxyphenyl)pyruvate. (R)-3-(3,4-Dihydroxyphenyl)lactate + NAD+ <=> 3-(3,4-Dihydroxyphenyl)pyruvate + NADH + H+ (R03373, EC 1.1.1.237). Catalysed by hydroxyphenylpyruvate reductase: 109188277.
* 1D-myo-Inositol 3,4,5,6-tetrakisphosphate <=> 1D-myo-Inositol 1,3,4,5,6-pentakisphosphate. ATP + 1D-myo-Inositol 3,4,5,6-tetrakisphosphate <=> ADP + 1D-myo-Inositol 1,3,4,5,6-pentakisphosphate (R03479, EC 2.7.1.134). Catalysed by inositol-1,3,4-trisphosphate 5/6-kinase / inositol-tetrakisphosphate 1-kinase: 109146505, 109153336, 109153361, 109170040.
* 2-Hydroxyglutarate <=> 2-Oxoglutarate. 2-Hydroxyglutarate + FAD <=> 2-Oxoglutarate + FADH2 (R03534, EC 1.1.99.2). Catalysed by 2-hydroxyglutarate dehydrogenase: 109162108.
* 3'-AMP <=> Adenosine. 3'-AMP + H2O <=> Adenosine + Orthophosphate (R01562, EC 3.1.3.6). Catalysed by 5'/3'-nucleotidase: 109147635, 109163744, 109163745, 109163747, 109163753, 109163754, 109163763, 109163833, 109166052, 109188372, 109192561.
* 3'-UMP <=> Uridine. 3'-UMP + H2O <=> Uridine + Orthophosphate (R01877, EC 3.1.3.6). Catalysed by 5'/3'-nucleotidase: 109147635, 109163744, 109163745, 109163747, 109163753, 109163754, 109163763, 109163833, 109166052, 109188372, 109192561.
* Cyanate <=> Carbamate. Cyanate + H+ + HCO3- <=> CO2 + Carbamate (R03546, EC 4.2.1.104). Catalysed by cyanate lyase: 109176457.
* Carbamate <=> Carbamoyl phosphate. ATP + Carbamate <=> ADP + Carbamoyl phosphate (R01395, EC 6.3.5.5). Catalysed by carbamoyl-phosphate synthase large subunit: 109188737, 109193014; carbamoyl-phosphate synthase small subunit: 109191574, 109193409.
* L-Selenocysteine <=> L-Alanine + Hydrogen selenide. L-Selenocysteine + Reduced acceptor <=> Hydrogen selenide + L-Alanine + Acceptor (R03599, EC 4.4.1.16). Catalysed by cysteine desulfurase / selenocysteine lyase: 109186336.
* (9Z,11E)-(13S)-13-Hydroperoxyoctadeca-9,11-dienoic acid <=> Linoleate. Linoleate + Oxygen <=> (9Z,11E)-(13S)-13-Hydroperoxyoctadeca-9,11-dienoic acid (R03626, EC 1.13.11.12). Catalysed by lipoxygenase: 109148807, 109173611, 109188245, 109192488, 109194054.
* Linoleate <=> Phosphatidylcholine. Phosphatidylcholine + H2O <=> 1-Acyl-sn-glycero-3-phosphocholine + Linoleate (R07064, EC 3.1.1.4). Catalysed by secretory phospholipase A2: 109164029, 109182988; TAG lipase / steryl ester hydrolase / phospholipase A2 / LPA acyltransferase: 109158961, 109181903.
* Glutaminyl-tRNA <=> L-Glutamine. ATP + L-Glutamine + tRNA(Gln) <=> AMP + Diphosphate + Glutaminyl-tRNA (R03652, EC 6.1.1.18). Catalysed by glutaminyl-tRNA synthetase: 109161069.
* Aminoacetone <=> Methylglyoxal. Aminoacetone + H2O + Oxygen <=> Methylglyoxal + Ammonia + Hydrogen peroxide (R02529, EC 1.4.3.21). Catalysed by primary-amine oxidase: 109153239, 109160628, 109160658, 109162359, 109172074, 109175802, 109186033.
* Phylloquinone <=> Phylloquinol. Phylloquinone + NADH + H+ <=> Phylloquinol + NAD+ (R03816, EC 1.6.5.2). Catalysed by NAD(P)H dehydrogenase (quinone): 109170420, 109173803, 109177788, 109190795.
* Tryparedoxin <=> Tryparedoxin disulfide. 2'-Deoxyribonucleoside diphosphate + Tryparedoxin disulfide + H2O <=> Ribonucleoside diphosphate + Tryparedoxin (R08363, EC 1.17.4.1). Catalysed by ribonucleoside-diphosphate reductase subunit M1: 109172549, 109174761; ribonucleoside-diphosphate reductase subunit M2: 109178983, 109191457.
* Protein lysine <=> Protein N6-methyl-L-lysine. Protein lysine + S-Adenosyl-L-methionine <=> Protein N6-methyl-L-lysine + S-Adenosyl-L-homocysteine (R03875, EC 2.1.1.354, 2.1.1.355, 2.1.1.356, 2.1.1.357, 2.1.1.368, 2.1.1.369, 2.1.1.60). Catalysed by [histone H3]-lysine9 N-trimethyltransferase EHMT: 109174871, 109175855, 109176461, 109185125; [histone H3]-lysine4/36 N-trimethyltransferase SMYD: 109177438; [histone H3]-lysine27 N-trimethyltransferase EZH2: 109191258; [histone H3]-lysine36 N-dimethyltransferase SETMAR: 109182178; calmodulin-lysine N-methyltransferase: 109172692; [histone H3]-lysine4 N-trimethyltransferase ATXR3: 109163430; [histone H3]-lysine9 N-dimethyltransferase: 109158965, 109161718; [histone H3]-lysine27 N-methyltransferase: 109146583, 109183447, 109189223.
* Protein N6-methyl-L-lysine <=> Protein N6,N6-dimethyl-L-lysine. S-Adenosyl-L-methionine + Protein N6-methyl-L-lysine <=> S-Adenosyl-L-homocysteine + Protein N6,N6-dimethyl-L-lysine (R04866, EC 2.1.1.354, 2.1.1.355, 2.1.1.356, 2.1.1.357, 2.1.1.368, 2.1.1.60). Catalysed by [histone H3]-lysine9 N-trimethyltransferase EHMT: 109174871, 109175855, 109176461, 109185125; [histone H3]-lysine4/36 N-trimethyltransferase SMYD: 109177438; [histone H3]-lysine27 N-trimethyltransferase EZH2: 109191258; [histone H3]-lysine36 N-dimethyltransferase SETMAR: 109182178; calmodulin-lysine N-methyltransferase: 109172692; [histone H3]-lysine4 N-trimethyltransferase ATXR3: 109163430; [histone H3]-lysine9 N-dimethyltransferase: 109158965, 109161718.
* Protein N6,N6-dimethyl-L-lysine <=> Protein N6,N6,N6-trimethyl-L-lysine. S-Adenosyl-L-methionine + Protein N6,N6-dimethyl-L-lysine <=> S-Adenosyl-L-homocysteine + Protein N6,N6,N6-trimethyl-L-lysine (R04867, EC 2.1.1.354, 2.1.1.355, 2.1.1.356, 2.1.1.60). Catalysed by [histone H3]-lysine9 N-trimethyltransferase EHMT: 109174871, 109175855, 109176461, 109185125; [histone H3]-lysine4/36 N-trimethyltransferase SMYD: 109177438; [histone H3]-lysine27 N-trimethyltransferase EZH2: 109191258; calmodulin-lysine N-methyltransferase: 109172692; [histone H3]-lysine4 N-trimethyltransferase ATXR3: 109163430.
* Glutaminyl-tRNA <=> L-Glutamyl-tRNA(Gln). Glutaminyl-tRNA + L-Glutamate + Orthophosphate + ADP <=> L-Glutamyl-tRNA(Gln) + L-Glutamine + ATP + H2O (R03905, EC 6.3.5.7). Catalysed by aspartyl-tRNA(Asn)/glutamyl-tRNA(Gln) amidotransferase subunit A: 109162065; aspartyl-tRNA(Asn)/glutamyl-tRNA(Gln) amidotransferase subunit B: 109146878, 109173741, 109173742, 109173743, 109173861; aspartyl-tRNA(Asn)/glutamyl-tRNA(Gln) amidotransferase subunit C: 109160035.
* 1,4-beta-D-Xylan <=> UDP-D-xylose. UDP-D-xylose + 1,4-beta-D-Xylan <=> UDP + 1,4-beta-D-Xylan (R03928, EC 2.4.2.24). Catalysed by 1,4-beta-D-xylan synthase: 109182905.
* 3'-CMP <=> Cytidine. 3'-CMP + H2O <=> Cytidine + Orthophosphate (R02370, EC 3.1.3.6). Catalysed by 5'/3'-nucleotidase: 109147635, 109163744, 109163745, 109163747, 109163753, 109163754, 109163763, 109163833, 109166052, 109188372, 109192561.
* 3-Hydroxyisovaleryl-CoA <=> 3-Methylcrotonyl-CoA. 3-Hydroxyisovaleryl-CoA <=> 3-Methylcrotonyl-CoA + H2O (R04137, EC 4.2.1.17). Catalysed by enoyl-CoA hydratase: 109169697.
* Globoside <=> alpha-D-Galactosyl-(1->4)-beta-D-galactosyl-(1->4)-beta-D-glucosyl-(1<->1)-ceramide. alpha-D-Galactosyl-(1->4)-beta-D-galactosyl-(1->4)-beta-D-glucosyl-(1<->1)-ceramide + N-Acetyl-D-galactosamine <=> Globoside + H2O (R04184, EC 3.2.1.52). Catalysed by hexosaminidase: 109148097, 109149262, 109181825.
* alpha-D-Galactosyl-(1->4)-beta-D-galactosyl-(1->4)-beta-D-glucosyl-(1<->1)-ceramide <=> Lactosylceramide. alpha-D-Galactosyl-(1->4)-beta-D-galactosyl-(1->4)-beta-D-glucosyl-(1<->1)-ceramide + H2O <=> D-Galactose + Lactosylceramide (R03618, EC 3.2.1.22). Catalysed by alpha-galactosidase: 109159506, 109189689, 109193709, 109193959.
* (2S,3S)-3-Hydroxy-2-methylbutanoyl-CoA <=> 2-Methylbut-2-enoyl-CoA. (2S,3S)-3-Hydroxy-2-methylbutanoyl-CoA <=> 2-Methylbut-2-enoyl-CoA + H2O (R04204, EC 4.2.1.17). Catalysed by enoyl-CoA hydratase: 109169697.
* 2-Methylbut-2-enoyl-CoA <=> (S)-2-Methylbutanoyl-CoA. (S)-2-Methylbutanoyl-CoA + Acceptor <=> 2-Methylbut-2-enoyl-CoA + Reduced acceptor (R03172, EC 1.3.8.7). Catalysed by acyl-CoA dehydrogenase: 109155797.
* 2-Aminoethylphosphonate <=> CMP-2-aminoethylphosphonate. CTP + 2-Aminoethylphosphonate <=> Diphosphate + CMP-2-aminoethylphosphonate (R04247, EC 2.7.7.14). Catalysed by ethanolamine-phosphate cytidylyltransferase: 109181944, 109182994, 109189907.
* CMP-2-aminoethylphosphonate <=> Diacylglyceryl-2-aminoethylphosphonate. CMP-2-aminoethylphosphonate + 1,2-Diacyl-sn-glycerol <=> CMP + Diacylglyceryl-2-aminoethylphosphonate (R04920, EC 2.7.8.1). Catalysed by ethanolaminephosphotransferase: 109160972, 109176285.
* O-1-Alk-1-enyl-2-acyl-sn-glycero-3-phosphoethanolamine <=> 1-Alkenyl-2-acylglycerol. O-1-Alk-1-enyl-2-acyl-sn-glycero-3-phosphoethanolamine + H2O <=> 1-Alkenyl-2-acylglycerol + Ethanolamine phosphate (R07381, EC 3.1.4.3). Catalysed by phospholipase C: 109156077, 109159680, 109163520, 109164007.
* O-1-Alk-1-enyl-2-acyl-sn-glycero-3-phosphoethanolamine <=> 1-Alkenyl-2-acylglycerol. O-1-Alk-1-enyl-2-acyl-sn-glycero-3-phosphoethanolamine + CMP <=> 1-Alkenyl-2-acylglycerol + CDP-ethanolamine (R07384, EC 2.7.8.1). Catalysed by ethanolaminephosphotransferase: 109160972, 109176285.
* O-1-Alk-1-enyl-2-acyl-sn-glycero-3-phosphoethanolamine <=> 2-Acyl-1-(1-alkenyl)-sn-glycero-3-phosphate. O-1-Alk-1-enyl-2-acyl-sn-glycero-3-phosphoethanolamine + H2O <=> 2-Acyl-1-(1-alkenyl)-sn-glycero-3-phosphate + Ethanolamine (R07385, EC 3.1.4.4). Catalysed by phospholipase D1/2: 109155424, 109156163, 109156367, 109165505, 109167615, 109167616, 109168139, 109169301, 109172658, 109174270, 109175443, 109179673, 109180983, 109182151, 109184083, 109184508, 109187592, 109191865; phospholipase D3/4: 109163757.
* Phosphatidylinositol-3,4,5-trisphosphate <=> 1-Phosphatidyl-D-myo-inositol 4,5-bisphosphate. Phosphatidylinositol-3,4,5-trisphosphate + H2O <=> 1-Phosphatidyl-D-myo-inositol 4,5-bisphosphate + Orthophosphate (R04513, EC 3.1.3.67). Catalysed by phosphatidylinositol-3,4,5-trisphosphate 3-phosphatase and dual-specificity protein phosphatase PTEN: 109153634, 109161517, 109162125, 109188791.
* D-Galactosyl-N-acetyl-D-galactosaminyl-(N-acetylneuraminyl)-D-galactosyl-D-glucosylceramide <=> N-Acetyl-D-galactosaminyl-(N-acetylneuraminyl)-D-galactosyl-D-glucosylceramide. D-Galactosyl-N-acetyl-D-galactosaminyl-(N-acetylneuraminyl)-D-galactosyl-D-glucosylceramide + H2O <=> N-Acetyl-D-galactosaminyl-(N-acetylneuraminyl)-D-galactosyl-D-glucosylceramide + D-Galactose (R04633, EC 3.2.1.23). Catalysed by beta-galactosidase: 109187974.
* N-Acetyl-D-galactosaminyl-(N-acetylneuraminyl)-D-galactosyl-D-glucosylceramide <=> GM3. N-Acetyl-D-galactosaminyl-(N-acetylneuraminyl)-D-galactosyl-D-glucosylceramide + H2O <=> GM3 + N-Acetyl-D-galactosamine (R04586, EC 3.2.1.52). Catalysed by hexosaminidase: 109148097, 109149262, 109181825.
* 5-Hydroxyindoleacetaldehyde <=> 5-Hydroxyindoleacetate. 5-Hydroxyindoleacetaldehyde + NAD+ + H2O <=> 5-Hydroxyindoleacetate + H+ + NADH (R04903, EC 1.2.1.3). Catalysed by aldehyde dehydrogenase (NAD+): 109154542, 109171964, 109177947, 109190761, 109191192; aldehyde dehydrogenase family 7 member A1: 109176332, 109187725, PnG13-12.
* 5-Hydroxykynurenamine <=> 5-Hydroxykynurenine. 5-Hydroxykynurenamine + CO2 <=> 5-Hydroxykynurenine (R04909, EC 4.1.1.28). Catalysed by aromatic-L-amino-acid/L-tryptophan decarboxylase: 109173461, 109187863.
* L-Selenocysteine <=> L-Selenocystathionine. O-Phosphorylhomoserine + L-Selenocysteine <=> L-Selenocystathionine + Orthophosphate (R04944, EC 2.5.1.48). Catalysed by cystathionine gamma-synthase: 109180562.
* L-Selenocystathionine <=> Selenohomocysteine. L-Selenocystathionine + H2O <=> Selenohomocysteine + Ammonia + Pyruvate (R04941, EC 4.4.1.13). Catalysed by cysteine-S-conjugate beta-lyase: 109158804.
* Selenohomocysteine <=> L-Selenomethionine. Selenohomocysteine + 5-Methyltetrahydropteroyltri-L-glutamate <=> L-Selenomethionine + Tetrahydropteroyltri-L-glutamate (R09365, EC 2.1.1.14). Catalysed by 5-methyltetrahydropteroyltriglutamate--homocysteine methyltransferase: 109156713, 109159099, 109182089, 109191628.
* L-Selenomethionine <=> Methaneselenol. L-Selenomethionine + H2O <=> Methaneselenol + Ammonia + 2-Oxobutanoate (R04770, EC 4.4.1.11). Catalysed by methionine-gamma-lyase: 109146474.
* L-Selenomethionine <=> Se-Methylselenomethionine. S-Adenosyl-L-methionine + L-Selenomethionine <=> S-Adenosyl-L-homocysteine + Se-Methylselenomethionine (R04772, EC 2.1.1.12). Catalysed by methionine S-methyltransferase: 109185637.
* L-Selenomethionine <=> Selenomethionyl-tRNA(Met). ATP + L-Selenomethionine + tRNA(Met) <=> AMP + Diphosphate + Selenomethionyl-tRNA(Met) (R04773, EC 6.1.1.10). Catalysed by methionyl-tRNA synthetase: 109155104, 109164129, 109186523.
* L-Selenocysteine <=> L-Selenocystathionine. O-Succinyl-L-homoserine + L-Selenocysteine <=> L-Selenocystathionine + Succinate (R04946, EC 2.5.1.48). Catalysed by cystathionine gamma-synthase: 109180562.
* GA1 <=> GA2. GA1 + H2O <=> GA2 + D-Galactose (R05112, EC 3.2.1.23). Catalysed by beta-galactosidase: 109187974.
* GA2 <=> Lactosylceramide. GA2 + H2O <=> Lactosylceramide + N-Acetyl-D-galactosamine (R03492, EC 3.2.1.52). Catalysed by hexosaminidase: 109148097, 109149262, 109181825.
* Guanosine 3'-phosphate <=> Guanosine. Guanosine 3'-phosphate + H2O <=> Guanosine + Orthophosphate (R02148, EC 3.1.3.6). Catalysed by 5'/3'-nucleotidase: 109147635, 109163744, 109163745, 109163747, 109163753, 109163754, 109163763, 109163833, 109166052, 109188372, 109192561.
* trans-3-Chloroacrylic acid <=> trans-3-Chloroallyl aldehyde. trans-3-Chloroallyl aldehyde + H2O <=> trans-3-Chloroacrylic acid + 2 H+ (R05237, EC 1.2.1.3). Catalysed by aldehyde dehydrogenase (NAD+): 109154542, 109171964, 109177947, 109190761, 109191192.
* trans-3-Chloroallyl aldehyde <=> trans-3-Chloro-2-propene-1-ol. trans-3-Chloro-2-propene-1-ol + NAD+ <=> trans-3-Chloroallyl aldehyde + NADH + H+ (R05233, EC 1.1.1.1). Catalysed by alcohol dehydrogenase: 109164576, 109164577, 109179952, 109189601, 109190985; S-(hydroxymethyl)glutathione dehydrogenase / alcohol dehydrogenase: 109173835, 109174628, 109178696, 109178697, In17, 109182211, 109182212, 109184790, 109184791, 109184793, 109189281.
* cis-3-Chloroacrylic acid <=> cis-3-Chloroallyl aldehyde. cis-3-Chloroallyl aldehyde + H2O <=> cis-3-Chloroacrylic acid + 2 H+ (R05238, EC 1.2.1.3). Catalysed by aldehyde dehydrogenase (NAD+): 109154542, 109171964, 109177947, 109190761, 109191192.
* cis-3-Chloroallyl aldehyde <=> cis-3-Chloro-2-propene-1-ol. cis-3-Chloro-2-propene-1-ol + NAD+ <=> cis-3-Chloroallyl aldehyde + NADH + H+ (R05234, EC 1.1.1.1). Catalysed by alcohol dehydrogenase: 109164576, 109164577, 109179952, 109189601, 109190985; S-(hydroxymethyl)glutathione dehydrogenase / alcohol dehydrogenase: 109173835, 109174628, 109178696, 109178697, In17, 109182211, 109182212, 109184790, 109184791, 109184793, 109189281.
* Chloroacetic acid <=> Chloroacetaldehyde. Chloroacetaldehyde + NAD+ + H2O <=> Chloroacetic acid + NADH + H+ (R05286, EC 1.2.1.3). Catalysed by aldehyde dehydrogenase (NAD+): 109154542, 109171964, 109177947, 109190761, 109191192.
* 1-Phosphatidyl-1D-myo-inositol 3,5-bisphosphate <=> 1-Phosphatidyl-1D-myo-inositol 3-phosphate. ATP + 1-Phosphatidyl-1D-myo-inositol 3-phosphate <=> ADP + 1-Phosphatidyl-1D-myo-inositol 3,5-bisphosphate (R05802, EC 2.7.1.150). Catalysed by 1-phosphatidylinositol-3-phosphate 5-kinase: 109157752, 109160953, 109177377, 109187486, 109187769, 109192515.
* L-Allothreonine <=> Glycine. L-Allothreonine <=> Glycine + Acetaldehyde (R06171, EC 4.1.2.48). Catalysed by threonine aldolase: 109186337.
* Kaempferol <=> Quercetin. Kaempferol + [Reduced NADPH---hemoprotein reductase] + Oxygen <=> Quercetin + [Oxidized NADPH---hemoprotein reductase] + H2O (R06538, EC 1.14.14.82). Catalysed by flavonoid 3'-monooxygenase: Magenta.
* Cyanidin <=> Leucocyanidin. Cyanidin + Succinate + CO2 + 2 H2O <=> Leucocyanidin + 2-Oxoglutarate + Oxygen + H+ (R05036, EC 1.14.20.4). Catalysed by anthocyanidin synthase: ANS.
* Leucocyanidin <=> Taxifolin. Leucocyanidin + NADP+ <=> Taxifolin + NADPH + H+ (R03636, EC 1.1.1.219). Catalysed by bifunctional dihydroflavonol 4-reductase/flavanone 4-reductase: DFR-A, DFR-B, DFR-C.
* Leucocyanidin <=> Taxifolin. Leucocyanidin + 2-Oxoglutarate + Oxygen <=> Taxifolin + Succinate + CO2 + H2O (R05723, EC 1.14.20.4). Catalysed by anthocyanidin synthase: ANS.
* 1-(1-Alkenyl)-sn-glycero-3-phosphoethanolamine <=> O-1-Alk-1-enyl-2-acyl-sn-glycero-3-phosphoethanolamine. O-1-Alk-1-enyl-2-acyl-sn-glycero-3-phosphoethanolamine + H2O <=> 1-(1-Alkenyl)-sn-glycero-3-phosphoethanolamine + Carboxylate (R07379, EC 3.1.1.4). Catalysed by secretory phospholipase A2: 109164029, 109182988; TAG lipase / steryl ester hydrolase / phospholipase A2 / LPA acyltransferase: 109158961, 109181903.
* Teasterone <=> Cathasterone. Cathasterone + Oxygen + Reduced acceptor <=> Teasterone + H2O + Acceptor (R07431, EC 1.14.-.-). Catalysed by 3-epi-6-deoxocathasterone 23-monooxygenase: 109177767; 3-epi-6-deoxocathasterone 23-monooxygenase: 109190236.
* Cathasterone <=> 6-Oxocampestanol. 6-Oxocampestanol + Oxygen + NADPH <=> Cathasterone + NADP+ + H2O (R07430, EC 1.14.13.-). Catalysed by steroid 22S-hydroxylase: 109168575.
* Campestanol <=> 6-Deoxocathasterone. Campestanol + Oxygen + [Reduced NADPH---hemoprotein reductase] <=> 6-Deoxocathasterone + [Oxidized NADPH---hemoprotein reductase] + H2O (R07454, EC 1.14.14.178). Catalysed by steroid 22S-hydroxylase: 109168575; steroid 22S-hydroxylase: 109158109, 109187712.
